Steroid hormone biosynthesis in an organism or community that the file does not name
Subsystem of target_model_temp_malcoa (kaist-sbml/gem), a genome-scale metabolic model of an organism or community that the file does not name. It holds 9 reactions and 2 genes.

- NADH + H+ + 11-deoxycortisol <-> 17alpha,21-Dihydroxypregnenolone + NAD+ in the cytoplasm. 11-Deoxycortisol delta5-delat4-isomerase;, encoded by SVEN_RS22650.
- H+ + 11-deoxycorticosterone + NADH <-> NAD+ + 21-Hydroxypregnenolone in the cytoplasm. 21-Hydroxypregnenolone:NAD+ 3-oxidoreductase, encoded by SVEN_RS22650.
- NADH + 17alpha-hydroxyprogesterone + H+ <-> 17alpha-hydroxypregnenolone + NAD+ in the cytoplasm. 17alpha-Hydroxypregnenolone:NAD+ 3-oxidoreductase, encoded by SVEN_RS22650.
- Estrone cytosol + H+ + Sulfate <-> H2O + estrone 3-sulfate in the cytoplasm. Estrone 3-sulfate sulfohydrolase, encoded by SVEN_RS02975.
- NADH + androstenedione + H+ <-> dehydroepiandrosterone + NAD+ in the cytoplasm. 3beta-Hydroxyandrost-5-en-17-one:NAD+ 3-oxidoreductase/delta5-delta-4 isomerase, encoded by SVEN_RS22650.
- H+ + progesterone + NADH <-> NAD+ + pregnenolone in the cytoplasm. Pregnenolone:NAD+ 3-oxidoreductase, encoded by SVEN_RS22650.
- NADH + 16alpha-Hydroxyandrost-4-ene-3,17-dione + H+ <-> 16alpha-Hydroxydehydroepiandrosterone + NAD+ in the cytoplasm. 16alpha-Hydroxyandrost-4-ene-3,17-dione delta5-delat4-isomerase;, encoded by SVEN_RS22650.
- cortisol + NADH + H+ <-> 11beta,17alpha,21-Trihydroxypregnenolone + NAD+ in the cytoplasm. Cortisol delta5-delat4-isomerase;, encoded by SVEN_RS22650.
- testosterone + NADH + H+ <-> NAD+ + Androstenediol in the cytoplasm. Testosterone delta5-delat4-isomerase;, encoded by SVEN_RS22650.

Genes: SVEN_RS22650, SVEN_RS02975